One subsystem of B_producta (DriesClose/Validation-PaRMMoSaHN), a genome-scale metabolic model of an organism or community that the file does not name: 8 reactions and 7 genes.

reaction | equation | compartment | EC | gene rule | PMID
ATP:D-glucose 6-phosphotransferase | D-Glucose + ATP → H+ + ADP + D-glucose-6-phosphate | cytosol | 2.7.1.1, 2.7.1.2 | OCPOBL_00040 or OCPOBL_02520 | -
alpha-D-Glucose 1-phosphate 1,6-phosphomutase | Glucose-1-phosphate ⇌ D-glucose-6-phosphate | cytosol | 5.4.2.2, 2.7.5.1 | OCPOBL_10225 or OCPOBL_27565 | -
D-Ribose 1,5-phosphomutase | Ribose 1-phosphate ⇌ ribose-5-phosphate | cytosol | 5.4.2.7, 2.7.5.6 | OCPOBL_01115 or OCPOBL_10225 or OCPOBL_11070 or OCPOBL_15870 or OCPOBL_27565 | -
ATP:beta-D-glucose 6-phosphotransferase | beta-D-Glucose + ATP → H+ + ADP + beta-D-Glucose 6-phosphate | cytosol | 2.7.1.1, 2.7.1.2 | OCPOBL_00040 or OCPOBL_02520 | -
alpha-D-glucose 1,6-phosphomutase | Glucose-1-phosphate ⇌ beta-D-Glucose 6-phosphate | cytosol | 5.4.2.2, 2.7.5.1 | OCPOBL_10225 or OCPOBL_27565 | -
alpha-D-Hexose 1-phosphate 1,6-phosphomutase | alpha-D-Hexose 1-phosphate ⇌ alpha-D-Hexose 6-phosphate | cytosol | 5.4.2.2, 2.7.5.1 | OCPOBL_10225 or OCPOBL_27565 | -
D-Ribose 1,5-phosphomutase | Ribose 1-phosphate ⇌ alpha-D-Ribose 5-phosphate | cytosol | 5.4.2.7, 2.7.5.6 | OCPOBL_01115 or OCPOBL_10225 or OCPOBL_11070 or OCPOBL_15870 or OCPOBL_27565 | -
ATP:alpha-D-glucose 6-phosphotransferase | ATP + ALPHA-D-GLUCOSE → H+ + ADP + 6-O-phosphonato-alpha-D-glucopyranose | cytosol | 2.7.1.1, 2.7.1.2 | OCPOBL_00040 or OCPOBL_02520 | -

Subsystem: GDP-glucose biosynthesis